173675.0 (lanl/friendlyNets): Fatty Acid Degradation
Organism: Sphingopyxis witflariensis
12 reactions and 49 genes.
The model file names no subsystems; reactions are grouped by the subsystem or pathway that their identifiers have in BiGG, VMH, KEGG or MetaCyc, so a group may be only a fragment of its pathway.

- Octanoyl-CoA + FAD + H+ <=> (2E)-Octenoyl-CoA + FADH2 in the cytosol. Octanoyl-CoA:oxygen 2-oxidoreductase (EC 1.3.3.6, 1.3.99.-, 1.3.99.13), encoded by WP_088471757.1 or WP_088472704.1 or WP_088471099.1 or WP_088473824.1 or WP_088471196.1 or WP_164499267.1 or WP_088472709.1 or WP_088471201.1 or WP_088473899.1 or WP_088473838.1 or WP_088471200.1 or WP_088472708.1 or WP_088472705.1 or WP_088473797.1 or WP_088474360.1 or WP_088473821.1 or WP_088471194.1 or WP_174688511.1 or WP_088473272.1 or WP_088471760.1 or WP_088471858.1 or WP_088471195.1.
- NAD + (S)-3-Hydroxybutyryl-CoA <=> NADH + H+ + Acetoacetyl-CoA in the cytosol. (S)-3-Hydroxybutanoyl-CoA:NAD+ oxidoreductase (EC 1.1.1.211, 1.1.1.35), encoded by WP_088473344.1 or WP_088471745.1 or WP_088471766.1 or WP_088470951.1 or WP_088472711.1 or WP_088472762.1 or WP_054586683.1 or WP_088473347.1 or WP_088470849.1 or WP_162290834.1 or WP_088473828.1 or WP_158213704.1 or WP_088471769.1 or WP_088471766.1 or WP_088473344.1 or WP_088472199.1 or WP_088471202.1.
- 2 Acetyl-CoA <=> CoA + Acetoacetyl-CoA in the cytosol. Acetyl-CoA:acetyl-CoA C-acetyltransferase (EC 2.3.1.9), encoded by WP_088472707.1 or WP_088473869.1 or WP_088473836.1 or WP_088473892.1 or WP_088473798.1 or WP_088472535.1 or WP_088472245.1 or WP_088471198.1 or WP_088472707.1 or WP_088473869.1 or WP_088473836.1 or WP_088473274.1 or WP_088472535.1 or WP_088473798.1 or WP_088472245.1 or WP_088471198.1 or WP_088473552.1.
- FAD + H+ + Lauroyl-CoA <=> (2E)-Dodecenoyl-CoA + FADH2 in the cytosol. Lauroyl-CoA:(acceptor) 2,3-oxidoreductase (EC 1.3.3.6, 1.3.99.-, 1.3.99.13), encoded by WP_088471757.1 or WP_088472704.1 or WP_088471099.1 or WP_088473824.1 or WP_088471196.1 or WP_164499267.1 or WP_088472709.1 or WP_088471201.1 or WP_088473899.1 or WP_088473838.1 or WP_088471200.1 or WP_088472708.1 or WP_088472705.1 or WP_088473797.1 or WP_088474360.1 or WP_088473821.1 or WP_088471194.1 or WP_174688511.1 or WP_088473272.1 or WP_088471760.1 or WP_088471858.1 or WP_088471195.1.
- Decanoyl-CoA + FAD + H+ <=> FADH2 + (2E)-Decenoyl-CoA in the cytosol. Decanoyl-CoA:(acceptor) 2,3-oxidoreductase (EC 1.3.3.6, 1.3.99.-, 1.3.99.13), encoded by WP_088471757.1 or WP_088472704.1 or WP_088471099.1 or WP_088473824.1 or WP_088471196.1 or WP_164499267.1 or WP_088472709.1 or WP_088471201.1 or WP_088473899.1 or WP_088473838.1 or WP_088471200.1 or WP_088472708.1 or WP_088472705.1 or WP_088473797.1 or WP_088474360.1 or WP_088473821.1 or WP_088471194.1 or WP_174688511.1 or WP_088473272.1 or WP_088471760.1 or WP_088471858.1 or WP_088471195.1.
- Glutaryl-CoA + FAD + H+ => Crotonyl-CoA + CO2 + FADH2 in the cytosol. Glutaryl-CoA:(acceptor) 2,3-oxidoreductase (decarboxylating) (EC 1.3.99.7), encoded by WP_088472705.1 or WP_088473797.1 or WP_088474360.1 or WP_088473821.1 or WP_088471194.1 or WP_174688511.1 or WP_088473272.1 or WP_088471760.1 or WP_088471858.1 or WP_088471195.1 or WP_088473591.1.
- Crotonyl-CoA + FADH2 => Butyryl-CoA + FAD + H+ in the cytosol. Butanoyl-CoA:oxygen 2-oxidoreductase (EC 1.3.3.6, 1.3.8.1, 1.3.99.-), encoded by WP_088473345.1 or WP_088471200.1 or WP_088472708.1 or WP_088472705.1 or WP_088473797.1 or WP_088474360.1 or WP_088473821.1 or WP_088471194.1 or WP_174688511.1 or WP_088473272.1 or WP_088471760.1 or WP_088471858.1 or WP_088471195.1.
- (S)-3-Hydroxybutyryl-CoA <=> H2O + Crotonyl-CoA in the cytosol. (S)-3-Hydroxybutanoyl-CoA hydro-lyase (EC 4.2.1.-, 4.2.1.17, 4.2.1.55), encoded by WP_088470951.1 or WP_088472711.1 or WP_088472762.1 or WP_054586683.1 or WP_088473347.1 or WP_088470849.1 or WP_162290834.1 or WP_088473828.1 or WP_158213704.1 or WP_088471769.1 or WP_088471766.1 or WP_088473344.1 or WP_088472199.1 or WP_088471202.1.
- FAD + H+ + Myristoyl-CoA <=> (2E)-Tetradecenoyl-CoA + FADH2 in the cytosol. Tetradecanoyl-CoA:(acceptor) 2,3-oxidoreductase (EC 1.3.3.6, 1.3.99.-, 1.3.99.13), encoded by WP_088471757.1 or WP_088472704.1 or WP_088471099.1 or WP_088473824.1 or WP_088471196.1 or WP_164499267.1 or WP_088472709.1 or WP_088471201.1 or WP_088473899.1 or WP_088473838.1 or WP_088472705.1 or WP_088473797.1 or WP_088474360.1 or WP_088473821.1 or WP_088471194.1 or WP_174688511.1 or WP_088473272.1 or WP_088471760.1 or WP_088471858.1 or WP_088471195.1.
- (S)-3-Hydroxybutyryl-CoA <=> (R)-3-Hydroxybutanoyl-CoA in the cytosol. (S)-3-Hydroxybutanoyl-CoA 3-epimerase (EC 5.1.2.3), encoded by WP_088473344.1 or WP_088471766.1.
- FAD + H+ + Palmitoyl-CoA <=> FADH2 + (2E)-Hexadecenoyl-CoA in the cytosol. Palmitoyl-CoA:oxygen 2-oxidoreductase (EC 1.3.3.6, 1.3.8.9, 1.3.99.-), encoded by WP_088471757.1 or WP_088472704.1 or WP_088471099.1 or WP_088473824.1 or WP_088471196.1 or WP_164499267.1 or WP_088472709.1 or WP_088471201.1 or WP_088473899.1 or WP_088473838.1 or WP_088471200.1 or WP_088472708.1 or WP_088472705.1 or WP_088473797.1 or WP_088474360.1 or WP_088473821.1 or WP_088471194.1 or WP_174688511.1 or WP_088473272.1 or WP_088471760.1 or WP_088471858.1 or WP_088471195.1.
- FAD + H+ + Hexanoyl-CoA <=> (2E)-Hexenoyl-CoA + FADH2 in the cytosol. Hexanoyl-CoA:(acceptor) 2,3-oxidoreductase (EC 1.3.3.6, 1.3.8.1, 1.3.99.-), encoded by WP_088471757.1 or WP_088472704.1 or WP_088471099.1 or WP_088473824.1 or WP_088471196.1 or WP_164499267.1 or WP_088472709.1 or WP_088471201.1 or WP_088473899.1 or WP_088473838.1 or WP_088473345.1 or WP_088471200.1 or WP_088472708.1 or WP_088472705.1 or WP_088473797.1 or WP_088474360.1 or WP_088473821.1 or WP_088471194.1 or WP_174688511.1 or WP_088473272.1 or WP_088471760.1 or WP_088471858.1 or WP_088471195.1.

Genes: WP_088471757.1, WP_088472704.1, WP_088471099.1, WP_088473824.1, WP_088471196.1, WP_164499267.1, WP_088472709.1, WP_088471201.1, WP_088473899.1, WP_088473838.1, WP_088471200.1, WP_088472708.1, WP_088472705.1, WP_088473797.1, WP_088474360.1, WP_088473821.1, WP_088471194.1, WP_174688511.1, WP_088473272.1, WP_088471760.1, WP_088471858.1, WP_088471195.1, WP_088473344.1, WP_088471745.1, WP_088471766.1, WP_088470951.1, WP_088472711.1, WP_088472762.1, WP_054586683.1, WP_088473347.1, WP_088470849.1, WP_162290834.1, WP_088473828.1, WP_158213704.1, WP_088471769.1, WP_088472199.1, WP_088471202.1, WP_088472707.1, WP_088473869.1, WP_088473836.1, WP_088473892.1, WP_088473798.1, WP_088472535.1, WP_088472245.1, WP_088471198.1, WP_088473274.1, WP_088473552.1, WP_088473591.1, WP_088473345.1